Ether lipid metabolism in Homo sapiens
Subsystem of blankName (saracardoso/Metabolic_Models), a genome-scale metabolic model of Homo sapiens. It holds 8 reactions and 40 genes.

1. MAR07598, EC 3.1.3.4
   2-acyl-1-alkyl-sn-glycero-3-phosphate + H2O → 1-alkyl-2-acylglycerol + Pi  (cytosol)
   Genes: PLPP1 or LPIN2 or PLPPR2 or PLPPR4 or PLPPR3 or LPIN3 or LPIN1 or PLPP2 or PLPP5 or PLPP3 or PLPP4 Closed in the default model.

2. MAR07600, EC 2.7.8.2
   1-alkyl-2-acylglycerol + CDP-choline → 1-radyl-2-acyl-sn-glycero-3-phosphocholine + CMP + H+  (cytosol)
   Genes: CHPT1 or CEPT1 Closed in the default model.

3. MAR07615, EC 3.1.1.4
   1-radyl-2-acyl-sn-glycero-3-phosphocholine + H2O → 1-organyl-2-lyso-sn-glycero-3-phosphocholine + H+ + fatty acid pool  (cytosol)
   Genes: PLA2G10 or PLA2G3 or PLA2G4C or PLA2G4A or PLA2G2D or PLA2G12A or PLA2G5 or PLA2G12B or PLA2G2F or PLA2G4D or PLB1 or PLA2G4F or JMJD7-PLA2G4B or PLA2G1B or PLAAT3 or PLA2G6 or PLA2G2C or PLA2G4E or PLA2G2A or PLA2G2E or PLA2G4B Closed in the default model.

4. MAR07614, EC 2.3.1.23
   1-organyl-2-lyso-sn-glycero-3-phosphocholine + acyl-CoA pool → 1-radyl-2-acyl-sn-glycero-3-phosphocholine + CoA  (cytosol)
   Genes: LPCAT2 or LPCAT3 or LPCAT1 or LPCAT4 Closed in the default model.

5. MAR07610, EC 2.7.8.2
   1-alkyl-2-acetyl-sn-glycerol + CDP-choline ⇌ 2-acetyl-1-alkyl-sn-glycero-3-phosphocholine + CMP + H+  (cytosol)
   Genes: CHPT1 or CEPT1

6. fatty acyl-CoA reduction (MAR10061)
   2 H+ + 2 NADPH + acyl-CoA pool → CoA + 2 NADP+ + Hydroxy Alkyl Chain  (peroxisome)
   Genes: FAR2 or FAR1

7. MAR07602, EC 2.3.1.23
   1-(1-alkenyl)-sn-glycero-3-phosphoethanolamine + acyl-CoA pool → CoA + O-1-alk-1-enyl-2-acyl-sn-glycero-3-phosphoethanolamine  (cytosol)
   Genes: LPCAT2 or LPCAT3 or LPCAT1 or LPCAT4 Closed in the default model.

8. MAR07603, EC 3.1.1.4
   H2O + O-1-alk-1-enyl-2-acyl-sn-glycero-3-phosphoethanolamine → 1-(1-alkenyl)-sn-glycero-3-phosphoethanolamine + H+ + fatty acid pool  (cytosol)
   Genes: PLA2G10 or PLA2G3 or PLA2G4C or PLA2G4A or PLA2G2D or PLA2G12A or PLA2G5 or PLA2G12B or PLA2G2F or PLA2G4D or PLB1 or PLA2G4F or JMJD7-PLA2G4B or PLA2G1B or PLAAT3 or PLA2G6 or PLA2G2C or PLA2G4E or PLA2G2A or PLA2G2E or PLA2G4B Closed in the default model.

Genes: PLPP1, LPIN2, PLPPR2, PLPPR4, PLPPR3, LPIN3, LPIN1, PLPP2, PLPP5, PLPP3, PLPP4, CHPT1, CEPT1, LPCAT2, LPCAT3, LPCAT1, LPCAT4, PLA2G10, PLA2G3, PLA2G4C, PLA2G4A, PLA2G2D, PLA2G12A, PLA2G5, PLA2G12B, PLA2G2F, PLA2G4D, PLB1, PLA2G4F, JMJD7-PLA2G4B, PLA2G1B, PLAAT3, PLA2G6, PLA2G2C, PLA2G4E, PLA2G2A, PLA2G2E, PLA2G4B, FAR2, FAR1